AGORA2 Acinetobacter junii NIPH 182: Methionine and cysteine metabolism
Organism: Acinetobacter junii NIPH 182
24 reactions and 30 genes.

- 5 Methyltetrahydropteroyltri L glutamate + S-Adenosyl-L-homocysteine + H+ <-> S-Adenosyl-L-methionine + Tetrahydropteroyltri L glutamate in the cytosol. Methyltransferase (EC 2.1.1.-), encoded by F949_RS09610. MetaNetX MNXR29256.
- 3 S-Adenosyl-L-methionine <-> 3 5-Methylthioadenosine + 4 H+ + Nicotianamine in the cytosol. S-adenosyl-L-methionine:S-adenosyl-L-methionine 3-amino-3-carboxypropyltransferase, encoded by F949_RS14220.
- S-Adenosyl-L-homocysteine + H2O <-> Adenosine + L-homocysteine in the cytosol. Adenosylhomocysteinase (EC 3.3.1.1), encoded by (WP_004955169.1 or F949_RS11450) or F949_RS02930. MetaNetX MNXR578.
- O-Acetyl-L-homoserine + Reduced thioredoxin + thiosulfate(2-) <-> Acetate + H+ + L-homocysteine + Sulfite + Oxidized thioredoxin in the cytosol. O-Acetyl-L-homoserine acetate-lyase (EC 2.5.1.49), encoded by F949_RS03265 or F949_RS09715. MetaNetX MNXR93985.
- O-Acetyl-L-serine + Reduced thioredoxin + thiosulfate(2-) <-> Acetate + L-cysteine + H+ + Sulfite + Oxidized thioredoxin in the cytosol. cysteine synthase (Thiosulfate) (EC 2.5.1.47), encoded by F949_RS14220. MetaNetX MNXR82091.
- L-cysteine + H2O -> Hydrogen sulfide + Ammonium + Pyruvate in the cytosol. Cysteine Desulfhydrase (EC 4.4.1.1), encoded by F949_RS03990. MetaNetX MNXR82085.
- O-Acetyl-L-homoserine + Hydrogen sulfide -> Acetate + H+ + L-homocysteine in the cytosol. O-acetylhomoserine (thiol)-lyase (EC 2.5.1.49), encoded by 1217665.3.1892.peg or 1217665.3.630.peg. MetaNetX MNXR30666.
- L-homocysteine + L-serine -> L-cystathionine + H2O in the cytosol. Cystathionine Beta-Synthase (EC 4.2.1.22), encoded by 1217665.3.2394_7.peg or 1217665.3.2790_5.peg. Rhea 10115; KEGG R01290; MetaNetX MNXR97019.
- L-cystathionine + H2O -> L-homocysteine + Ammonium + Pyruvate in the cytosol. cystathionine b-lyase (EC 4.4.1.8), encoded by 1217665.3.775_18.peg. MetaNetX MNXR93712.
- 5-Methyltetrahydrofolate + L-homocysteine -> H+ + L-methionine + 5,6,7,8-Tetrahydrofolate in the cytosol. Methionine Synthase (EC 2.1.1.13), encoded by 1217665.3.1156.peg. Rhea 11175; KEGG R00946; MetaNetX MNXR101481.
- ATP + H2O + L-methionine -> S-Adenosyl-L-methionine + phosphate + Diphosphate in the cytosol. Methionine Adenosyltransferase (EC 2.5.1.6), encoded by F949_RS10390. Rhea 21083; KEGG R00177; MetaNetX MNXR101407.
- L-Methionine Sulfoxide + Reduced thioredoxin <-> H2O + L-methionine + Oxidized thioredoxin in the cytosol. L-methionine-S-oxide reductase, reversible (EC 1.8.4.13, 1.8.4.14), encoded by F949_RS15620. MetaNetX MNXR83306.
- 5 Methyltetrahydropteroyltri L glutamate + L-homocysteine -> L-methionine + Tetrahydropteroyltri L glutamate in the cytosol. 5 methyltetrahydropteroyltriglutamate homocysteine S methyltransferase (EC 2.1.1.14), encoded by 1217665.3.1871_18.peg. MetaNetX MNXR7613.
- 3-Sulfolactate <-> H+ + Pyruvate + Sulfite in the cytosol. 3-sulfolactate bisulfite-lyase, encoded by WP_004953337.1 or F949_RS07110.
- 3-mercaptopyruvate + Sulfite -> Pyruvate + thiosulfate(2-) in the cytosol. 3-Mercaptopyruvate:Cyanide Sulfurtransferase (EC 2.8.1.2), encoded by F949_RS10445. Rhea 21743; KEGG R03105.
- O-Acetyl-L-serine + Hydrogen sulfide -> Acetate + L-cysteine + H+ in the cytosol. cysteine synthase (EC 2.5.1.47), encoded by 1217665.3.2394_7.peg or 1217665.3.2790_5.peg. MetaNetX MNXR30965.
- Hydrogen sulfide + O-Succinyl-L-homoserine -> H+ + L-homocysteine + Succinate in the cytosol. O-succinylhomoserine lyase (H2S), irreversible (EC 4.2.99.9), encoded by F949_RS03265 or WP_004954447.1 or F949_RS09715. MetaNetX MNXR32404.
- S-Adenosyl-L-homocysteine + H2O <-> Adenine + S-Ribosyl-L-homocysteine in the cytosol. S-adenosylhomocysteine nucleosidase reversible (EC 3.2.2.9), encoded by (F949_RS05040 or F949_RS14145) and (F949_RS14145 or F949_RS05040). MetaNetX MNXR579.
- Acetyl-CoA + L-homoserine <-> O-Acetyl-L-homoserine + CoA in the cytosol. homoserine O-trans-acetylase (EC 2.3.1.31), encoded by 1217665.3.838.peg. MetaNetX MNXR3046.
- hydrogen cyanide + 3-mercaptopyruvate -> H+ + Pyruvate + thiocyanate in the cytosol. 3-Mercaptopyruvate Sulfurtransferase (EC 2.8.1.2), encoded by F949_RS10445. KEGG R03106; MetaNetX MNXR101422.
- Phosphoadenosine phosphosulfate + Reduced thioredoxin -> 2 H+ + adenosine 3,5-bismonophosphate(4-) + Sulfite + Oxidized thioredoxin in the cytosol. RE3009C, encoded by F949_RS01720 and (F949_RS01720 or F949_RS13605). MetaNetX MNXR83571.
- Acetyl-CoA + L-serine -> O-Acetyl-L-serine + CoA in the cytosol. Serine acetyltransferase (EC 2.3.1.30), encoded by 1217665.3.2086_1.peg or 1217665.3.2741_3.peg. MetaNetX MNXR4808.
- 2-keto-4-methylthiobutyrate + L-glutamate -> 2-Oxoglutarate + L-methionine in the cytosol. 2-keto-4-methylthiobutyrate transamination (EC 2.6.1.5, 2.6.1.57), encoded by F949_RS02575. KEGG R07396; MetaNetX MNXR95923.
- L-serine -> Ammonium + Pyruvate in the cytosol. L-Serine Ammonia-Lyase Ec:4.3.1.17, encoded by F949_RS11030 and F949_RS11030. MetaNetX MNXR84190.